1965612.0 (lanl/friendlyNets): Transport
Organism: Collinsella sp. An268
87 reactions and 100 genes.
The model file names no subsystems; reactions are grouped by the subsystem or pathway that their identifiers have in BiGG, VMH, KEGG or MetaCyc, so a group may be only a fragment of its pathway.

- L-methionine R-oxide [extracellular space] + H2O [cytosol] + ATP [cytosol] → L-methionine R-oxide [cytosol] + ADP [cytosol] + Phosphate [cytosol] + H+ [cytosol]. L-methionine R-oxide transport via ABC system, encoded by WP_087204598.1 and WP_087204597.1.
- Pb [cytosol] + H2O [cytosol] + ATP [cytosol] → Pb [extracellular space] + ADP [cytosol] + Phosphate [cytosol] + H+ [cytosol]. Lead (Pb+2) ABC transporter, encoded by WP_087204024.1 or WP_087204914.1 or WP_087204823.1 or WP_206383535.1 or WP_158094924.1 or WP_087205142.1.
- L-alanylglycine [extracellular space] + H2O [cytosol] + ATP [cytosol] → L-alanylglycine [cytosol] + ADP [cytosol] + Phosphate [cytosol] + H+ [cytosol]. oligopeptide-transporting ATPase (EC 3.6.3.23, 3.A.1.5.-), encoded by WP_143753903.1 or WP_087204415.1.
- ala-L-Thr-L [extracellular space] + H2O [cytosol] + ATP [cytosol] → ala-L-Thr-L [cytosol] + ADP [cytosol] + Phosphate [cytosol] + H+ [cytosol]. Dipeptide transport via ABC system (ala-thr) (EC 3.A.1.5.-), encoded by WP_143753903.1 or WP_087204415.1.
- PPi [cytosol] + H+ [cytosol] → PPi [extracellular space] + H+ [extracellular space]. phosphate ABC transporter permease protein, encoded by WP_087203572.1.
- ala-L-glu-L [extracellular space] + H2O [cytosol] + ATP [cytosol] → ala-L-glu-L [cytosol] + ADP [cytosol] + Phosphate [cytosol] + H+ [cytosol]. Dipeptide transport via ABC system (ala-glu) (EC 3.A.1.5.-), encoded by WP_143753903.1 or WP_087204415.1.
- Salicin [extracellular space] + Phosphoenolpyruvate [cytosol] ⇌ Salicin-6P [cytosol] + Pyruvate [cytosol]. salicin transport via PEP:Pyr PTS, encoded by WP_087204194.1 and WP_087205352.1 and WP_087204194.1 and (WP_087205010.1 or WP_087204164.1 or WP_087204355.1 or WP_087204194.1 or WP_087205370.1).
- GLUM [extracellular space] + Phosphoenolpyruvate [cytosol] ⇌ D-Glucosamine phosphate [cytosol] + Pyruvate [cytosol]. D-glucosamine transport via PEP:Pyr PTS, encoded by WP_087205352.1.
- D-Fructose [extracellular space] + Phosphoenolpyruvate [cytosol] ⇌ D-fructose-1-phosphate [cytosol] + Pyruvate [cytosol]. D-fructose transport via PEP:Pyr PTS, encoded by WP_087205352.1.
- D-Mannitol [extracellular space] + Phosphoenolpyruvate [cytosol] ⇌ D-mannitol-1-phosphate [cytosol] + Pyruvate [cytosol]. mannitol transport via PEP:Pyr PTS, encoded by WP_087205352.1.
- Maltose [extracellular space] + Phosphoenolpyruvate [cytosol] ⇌ maltose-6-phosphate [cytosol] + Pyruvate [cytosol]. maltose transport via PEP:Pyr PTS, encoded by WP_087205352.1 or WP_087204121.1 or WP_087204116.1 or WP_087204121.1 or WP_087204116.1.
- Sucrose [extracellular space] + Phosphoenolpyruvate [cytosol] ⇌ 6-Phosphosucrose [cytosol] + Pyruvate [cytosol]. sucrose transport via PEP:Pyr PTS, encoded by WP_087204788.1 or WP_087204341.1 or WP_087204788.1 or WP_087204341.1 or WP_087205352.1 or WP_087204788.1 or WP_087204341.1.
- Dulcose [extracellular space] + Phosphoenolpyruvate [cytosol] ⇌ Galactitol 1-phosphate [cytosol] + Pyruvate [cytosol]. Galactitol transport via PEP:Pyr PTS, encoded by WP_087205352.1.
- N-Acetyl-D-glucosamine [extracellular space] + Phosphoenolpyruvate [cytosol] ⇌ Pyruvate [cytosol] + N-Acetyl-D-glucosamine 6-phosphate [cytosol]. N-Acetyl-D-glucosamine transport via PEP:Pyr PTS, encoded by WP_087205352.1.
- Ursin [extracellular space] + Phosphoenolpyruvate [cytosol] ⇌ Arbutin-6P [cytosol] + Pyruvate [cytosol]. arbutin transport via PEP:Pyr PTS, encoded by WP_087204194.1 and WP_087205352.1 and WP_087204194.1 and (WP_087205010.1 or WP_087204164.1 or WP_087204355.1 or WP_087204194.1 or WP_087205370.1).
- LACT [extracellular space] + Phosphoenolpyruvate [cytosol] ⇌ Lactose-6-phosphate [cytosol] + Pyruvate [cytosol]. Lactose transport via PEP:Pyr PTS, encoded by WP_019129010.1 or WP_019129010.1 or WP_087205478.1 or WP_087205421.1.
- Sorbitol [extracellular space] + Phosphoenolpyruvate [cytosol] ⇌ Sorbitol 6-phosphate [cytosol] + Pyruvate [cytosol]. D-sorbitol transport via PEP:Pyr PTS (periplasm), encoded by WP_087205352.1.
- D-Mannose [extracellular space] + Phosphoenolpyruvate [cytosol] ⇌ D-mannose-6-phosphate [cytosol] + Pyruvate [cytosol]. D-mannose transport via PEP:Pyr PTS, encoded by WP_087205352.1 or WP_087203675.1 or WP_087203676.1 or WP_087203622.1 or WP_087203623.1 or WP_087203677.1 or WP_087203620.1 or WP_087203621.1 or WP_087203675.1.
- D-Glucose [extracellular space] + Phosphoenolpyruvate [cytosol] ⇌ Pyruvate [cytosol] + D-glucose-6-phosphate [cytosol]. D-glucose transport via PEP:Pyr PTS, encoded by WP_087205352.1 or WP_087205351.1.
- TRHL [extracellular space] + Phosphoenolpyruvate [cytosol] ⇌ Pyruvate [cytosol] + Trehalose 6-phosphate [cytosol]. trehalose transport via PEP:Pyr PTS, encoded by WP_087205352.1 or WP_087204053.1 or WP_087204053.1.
- CELB [extracellular space] + Phosphoenolpyruvate [cytosol] ⇌ Pyruvate [cytosol] + cellobiose 6-phoshate [cytosol]. cellobiose transport via PEP:Pyr PTS, encoded by WP_087205497.1 or WP_087204483.1 or WP_087204839.1 or WP_087204814.1 or WP_087204481.1 or WP_256363449.1 or WP_241145851.1 or WP_143753978.1 or WP_143753923.1.
- Cd2+ [cytosol] + H2O [cytosol] + ATP [cytosol] → Cd2+ [extracellular space] + ADP [cytosol] + Phosphate [cytosol] + H+ [cytosol]. Cadmium-translocating P-type ATPase (EC 3.6.3.3, 3.6.3.46, 3.A.3.-.-), encoded by WP_087204024.1 or WP_087204914.1 or WP_087204823.1 or WP_206383535.1 or WP_158094924.1 or WP_087205142.1.
- Glycerol-3-phosphate [extracellular space] + H2O [cytosol] + ATP [cytosol] → ADP [cytosol] + Phosphate [cytosol] + H+ [cytosol] + Glycerol-3-phosphate [cytosol]. ATP phosphohydrolase (glycerol-3-phosphate-importing) (EC 3.6.3.20, 7.6.2.j), encoded by WP_087204040.1 or WP_087204042.1 or WP_204573902.1.
- H2O [cytosol] → H2O [extracellular space]. H2Ot5, encoded by WP_087203906.1.
- Cys-Gly [extracellular space] + H2O [cytosol] + ATP [cytosol] → Cys-Gly [cytosol] + ADP [cytosol] + Phosphate [cytosol] + H+ [cytosol]. oligopeptide-transporting ATPase (EC 3.6.3.23, 3.A.1.5.-), encoded by WP_143753903.1 or WP_087204415.1 or WP_239463109.1 or WP_087205359.1 or WP_087203940.1 or WP_239463110.1 or WP_087204858.1.
- NH3 [extracellular space] ⇌ NH3 [cytosol]. Ammonia transport via diffusion, encoded by WP_087203915.1.
- Ni2+ [extracellular space] + H2O [cytosol] + ATP [cytosol] → Ni2+ [cytosol] + ADP [cytosol] + Phosphate [cytosol] + H+ [cytosol]. nickel transport via ABC system (EC 3.6.3.24, 7.2.2.i), encoded by WP_087205355.1 or WP_087203928.1 or WP_087205357.1 or WP_087205358.1 or WP_241145968.1 or WP_087203927.1 or WP_087203926.1.
- K+ [extracellular space] + H+ [extracellular space] ⇌ K+ [cytosol] + H+ [cytosol]. potassium irreversible transport via proton symporter (EC 2.A.37.-.-), encoded by WP_241145958.1.
- Gly-Met [extracellular space] + H2O [cytosol] + ATP [cytosol] → Gly-Met [cytosol] + ADP [cytosol] + Phosphate [cytosol] + H+ [cytosol]. oligopeptide-transporting ATPase (EC 3.6.3.23, 3.A.1.5.-), encoded by WP_143753903.1 or WP_087204415.1.
- Phosphate [extracellular space] + H2O [cytosol] + ATP [cytosol] → ADP [cytosol] + 2 Phosphate [cytosol] + H+ [cytosol]. phosphate-transporting ATPase (EC 3.6.3.27, 3.A.1.7.-, 7.3.2.1), encoded by WP_241145879.1 or WP_087204013.1 or WP_087204012.1 or WP_087204776.1 or WP_087204014.1 or WP_087204746.1 or WP_087204539.1 or WP_087204551.1 or WP_087204457.1.
- L-Methionine [extracellular space] + H2O [cytosol] + ATP [cytosol] → L-Methionine [cytosol] + ADP [cytosol] + Phosphate [cytosol] + H+ [cytosol]. nonpolar-amino-acid-transporting ATPase (EC 3.6.3.22), encoded by (WP_087204598.1 and WP_087204597.1) or WP_087204599.1.
- ala-L-asp-L [extracellular space] + H2O [cytosol] + ATP [cytosol] → ala-L-asp-L [cytosol] + ADP [cytosol] + Phosphate [cytosol] + H+ [cytosol]. oligopeptide-transporting ATPase (EC 3.6.3.23, 3.A.1.5.-), encoded by WP_143753903.1 or WP_087204415.1.
- Gly-Phe [extracellular space] + H2O [cytosol] + ATP [cytosol] → ADP [cytosol] + Phosphate [cytosol] + H+ [cytosol] + Gly-Phe [cytosol]. Gly-Phe ABC transporters (EC 3.A.1.5.-), encoded by WP_143753903.1 or WP_087204415.1.
- D-Methionine [extracellular space] + H2O [cytosol] + ATP [cytosol] → D-Methionine [cytosol] + ADP [cytosol] + Phosphate [cytosol] + H+ [cytosol]. D-methionine transport via ABC system (EC 7.4.2.j), encoded by WP_087204598.1 and WP_087204597.1.
- Gly-Cys [extracellular space] + H2O [cytosol] + ATP [cytosol] → ADP [cytosol] + Phosphate [cytosol] + H+ [cytosol] + Gly-Cys [cytosol]. Gly-Cys ABC transporters (EC 3.A.1.5.-), encoded by WP_143753903.1 or WP_087204415.1 or WP_087204860.1 or WP_087203941.1 or WP_087204416.1 or WP_087204861.1 or WP_087204417.1 or WP_087203942.1.
- XAN [extracellular space] + H+ [extracellular space] ⇌ H+ [cytosol] + XAN [cytosol]. Xanthine ion-coupled transport (EC 2.A.40.-.-), encoded by WP_087203585.1.
- Gly-Gln [extracellular space] + H2O [cytosol] + ATP [cytosol] → ADP [cytosol] + Phosphate [cytosol] + H+ [cytosol] + Gly-Gln [cytosol]. oligopeptide-transporting ATPase (EC 3.6.3.23, 3.A.1.5.-), encoded by WP_143753903.1 or WP_087204415.1.
- Riboflavin [extracellular space] + H+ [extracellular space] ⇌ H+ [cytosol] + Riboflavin [cytosol]. riboflavin transport in via proton symport, encoded by WP_087204800.1.
- Heme [extracellular space] + H2O [cytosol] + ATP [cytosol] → Heme [cytosol] + ADP [cytosol] + Phosphate [cytosol] + H+ [cytosol]. Heme transport via ABC system, encoded by WP_087204247.1 or WP_087204248.1 or WP_087204246.1.
- Fe2+ [cytosol] ⇌ Fe2+ [extracellular space]. iron (II) transport via diffusion (extracellular to periplasm), encoded by WP_087204817.1 or WP_087204441.1 or WP_087205138.1.
- Phosphate [cytosol] + H+ [cytosol] → Phosphate [extracellular space] + H+ [extracellular space]. Inorganic phosphate transporter (EC 2.A.20.-.-), encoded by WP_087203572.1.
- L-Tryptophan [extracellular space] + H+ [extracellular space] ⇌ L-Tryptophan [cytosol] + H+ [cytosol]. L-tryptophan transport in via proton symport (EC 2.A.3.1.-), encoded by WP_087205292.1.
- Gly-Tyr [extracellular space] + H2O [cytosol] + ATP [cytosol] → ADP [cytosol] + Phosphate [cytosol] + H+ [cytosol] + Gly-Tyr [cytosol]. Gly-Try ABC transporters (EC 3.A.1.5.-), encoded by WP_143753903.1 or WP_087204415.1.
- Na+ [extracellular space] + H+ [cytosol] ⇌ Na+ [cytosol] + H+ [extracellular space]. Proton sodium antiport, encoded by WP_087204158.1.
- Phosphonate [extracellular space] + H2O [cytosol] + ATP [cytosol] → Phosphonate [cytosol] + ADP [cytosol] + Phosphate [cytosol] + H+ [cytosol]. phosphonate-transporting ATPase (EC 3.6.3.28, 7.3.2.2), encoded by WP_241145921.1 or WP_087204666.1 or WP_087204773.1 or WP_206383512.1.
- Co2+ [cytosol] ⇌ Co2+ [extracellular space]. cobalt (Co+2) transport via diffusion (extracellular to periplasm), encoded by WP_087204203.1.
- L-Methionine S-oxide [extracellular space] + H2O [cytosol] + ATP [cytosol] → L-Methionine S-oxide [cytosol] + ADP [cytosol] + Phosphate [cytosol] + H+ [cytosol]. L-methionine S-oxide transport via ABC system, encoded by WP_087204598.1 and WP_087204597.1.
- Hg2+ [cytosol] + H2O [cytosol] + ATP [cytosol] → Hg2+ [extracellular space] + ADP [cytosol] + Phosphate [cytosol] + H+ [cytosol]. Mercury (Hg+2) ABC transporter (periplasm), encoded by WP_087204024.1 or WP_087204914.1 or WP_087204823.1 or WP_206383535.1 or WP_158094924.1 or WP_087205142.1.
- Ala-Leu [extracellular space] + H2O [cytosol] + ATP [cytosol] → ADP [cytosol] + Phosphate [cytosol] + H+ [cytosol] + Ala-Leu [cytosol]. oligopeptide-transporting ATPase (EC 3.6.3.23, 3.A.1.5.-), encoded by WP_143753903.1 or WP_087204415.1.
- gly-asp-L [extracellular space] + H2O [cytosol] + ATP [cytosol] → ADP [cytosol] + Phosphate [cytosol] + H+ [cytosol] + gly-asp-L [cytosol]. oligopeptide-transporting ATPase (EC 3.6.3.23), encoded by WP_143753903.1 or WP_087204415.1.
- gly-pro-L [extracellular space] + H2O [cytosol] + ATP [cytosol] → ADP [cytosol] + Phosphate [cytosol] + H+ [cytosol] + gly-pro-L [cytosol]. Dipeptide transport via ABC system (gly-pro-L) (EC 3.A.1.5.-), encoded by WP_143753903.1 or WP_087204415.1.
- Gly-Leu [extracellular space] + H2O [cytosol] + ATP [cytosol] → ADP [cytosol] + Phosphate [cytosol] + H+ [cytosol] + Gly-Leu [cytosol]. Gly-Leu ABC transporters (EC 3.A.1.5.-), encoded by WP_143753903.1 or WP_087204415.1.
- L-Isoleucine [extracellular space] + H2O [cytosol] + ATP [cytosol] → ADP [cytosol] + Phosphate [cytosol] + H+ [cytosol] + L-Isoleucine [cytosol]. nonpolar-amino-acid-transporting ATPase (EC 3.6.3.22), encoded by WP_087204389.1 or WP_087204388.1 or WP_087204390.1 or WP_087204391.1 or WP_087204387.1.
- BIOT [extracellular space] + H2O [cytosol] + ATP [cytosol] → BIOT [cytosol] + ADP [cytosol] + Phosphate [cytosol] + H+ [cytosol]. Biotin ABC transporter, encoded by WP_087205026.1.
- H+ [extracellular space] + K+ [cytosol] ⇌ H+ [cytosol] + K+ [extracellular space]. potassium transport out via proton antiport (EC 2.A.37.-.-), encoded by WP_087204604.1.
- gly-glu-L [extracellular space] + H2O [cytosol] + ATP [cytosol] → ADP [cytosol] + Phosphate [cytosol] + H+ [cytosol] + gly-glu-L [cytosol]. Dipeptide transport via ABC system (gly-glu), encoded by WP_143753903.1 or WP_087204415.1.
- Ala-Gln [extracellular space] + H2O [cytosol] + ATP [cytosol] → ADP [cytosol] + Phosphate [cytosol] + H+ [cytosol] + Ala-Gln [cytosol]. oligopeptide-transporting ATPase (EC 3.6.3.23, 3.A.1.5.-), encoded by WP_143753903.1 or WP_087204415.1.
- Uracil [extracellular space] + H+ [extracellular space] ⇌ H+ [cytosol] + Uracil [cytosol]. Uracil permease (EC 2.A.40.-.-), encoded by WP_087205183.1 or WP_087205183.1.
- met-L-ala-L [extracellular space] + H2O [cytosol] + ATP [cytosol] → ADP [cytosol] + Phosphate [cytosol] + H+ [cytosol] + met-L-ala-L [cytosol]. Dipeptide transport via ABC system (met-ala) (EC 3.A.1.5.-), encoded by WP_143753903.1 or WP_087204415.1.
- L-Valine [extracellular space] + H2O [cytosol] + ATP [cytosol] → ADP [cytosol] + Phosphate [cytosol] + H+ [cytosol] + L-Valine [cytosol]. nonpolar-amino-acid-transporting ATPase (EC 3.6.3.22), encoded by WP_087204389.1 or WP_087204388.1 or WP_087204390.1 or WP_087204391.1 or WP_087204387.1.
- gly-asn-L [extracellular space] + H2O [cytosol] + ATP [cytosol] → gly-asn-L [cytosol] + ADP [cytosol] + Phosphate [cytosol] + H+ [cytosol]. Dipeptide transport via ABC system (gly-asn) (EC 3.A.1.5.-), encoded by WP_143753903.1 or WP_087204415.1.
- K+ [extracellular space] ⇌ K+ [cytosol]. Potassium uptake (EC 1.A.1.-.-), encoded by WP_087204680.1.
- Ala-His [extracellular space] + H2O [cytosol] + ATP [cytosol] → ADP [cytosol] + Phosphate [cytosol] + H+ [cytosol] + Ala-His [cytosol]. oligopeptide-transporting ATPase (EC 3.6.3.23, 3.A.1.5.-), encoded by WP_143753903.1 or WP_087204415.1.
- Ala-Ala [extracellular space] + H2O [cytosol] + ATP [cytosol] → ADP [cytosol] + Phosphate [cytosol] + H+ [cytosol] + Ala-Ala [cytosol]. D-alanyl-D-alanine (DalaDala) transport via ABC system (periplasm) (EC 3.6.3.23), encoded by WP_239463109.1 or WP_087205359.1 or WP_087203940.1 or WP_239463110.1 or WP_087204858.1.
- fe3 [extracellular space] + H2O [cytosol] + ATP [cytosol] → fe3 [cytosol] + ADP [cytosol] + Phosphate [cytosol] + H+ [cytosol]. ATP phosphohydrolase (ferric-ion-transporting) (EC 3.6.3.30, 7.2.2.e), no gene assigned.
- O2 [extracellular space] ⇌ O2 [cytosol]. O2 transport via diffusion, no gene assigned.
- CO2 [extracellular space] ⇌ CO2 [cytosol]. CO2 transporter via diffusion, no gene assigned.
- CoA [extracellular space] → CoA [cytosol]. CoA transporter, no gene assigned.
- Ca2+ [extracellular space] + H+ [cytosol] → Ca2+ [cytosol] + H+ [extracellular space]. calcium transport in/out via proton antiporter (EC 2.A.19.-.-), no gene assigned.
- 7-8-Diaminononanoate [cytosol] + H+ [cytosol] → H+ [extracellular space] + 7-8-Diaminononanoate [extracellular space]. Transport of 7,8-diaminononanoate, extracellular, no gene assigned.
- H+ [extracellular space] + Thiamin [extracellular space] → Thiamin [cytosol] + H+ [cytosol]. Thiamine transporter, no gene assigned.
- Zn2+ [extracellular space] + H+ [cytosol] + K+ [cytosol] → Zn2+ [cytosol] + H+ [extracellular space] + K+ [extracellular space]. ZN2t4, no gene assigned.
- Mn2+ [extracellular space] + H+ [extracellular space] → Mn2+ [cytosol] + H+ [cytosol]. manganese transport in via proton symport (EC 2.A.55.-.-), no gene assigned.
- H+ [extracellular space] + 8-Amino-7-oxononanoate [extracellular space] → H+ [cytosol] + 8-Amino-7-oxononanoate [cytosol]. Transport of 8-amino-7-oxononanoate, extracellular, no gene assigned.
- H+ [extracellular space] + Folate [extracellular space] → H+ [cytosol] + Folate [cytosol]. folate transport via proton simport, no gene assigned.
- 1,2-Diacyl-sn-glycerol dioctadecanoyl [extracellular space] → 1,2-Diacyl-sn-glycerol dioctadecanoyl [cytosol]. 1,2 diacylglycerol transport via flipping (periplasm to cytoplasm, n-C18:0), no gene assigned.
- H2O [cytosol] + ATP [cytosol] + GSH [extracellular space] → ADP [cytosol] + Phosphate [cytosol] + GSH [cytosol] + H+ [cytosol]. Reduced glutathione via ABC system (periplasm) (EC 7.4.2.i), no gene assigned.
- H2O [cytosol] + ATP [cytosol] + Ciliatine [extracellular space] → Ciliatine [cytosol] + ADP [cytosol] + Phosphate [cytosol] + H+ [cytosol]. 2-Aminoethylphosphonate transport via ABC system, no gene assigned.
- H+ [cytosol] + 2 Cl- [extracellular space] → H+ [extracellular space] + 2 Cl- [cytosol]. Chloride/proton antiport, no gene assigned.
- H+ [cytosol] + fe3 [extracellular space] → H+ [extracellular space] + fe3 [cytosol]. TRANS-RXNBWI-115525, no gene assigned.
- Cu2+ [extracellular space] + H2O [cytosol] + ATP [cytosol] → Cu2+ [cytosol] + ADP [cytosol] + Phosphate [cytosol] + H+ [cytosol]. Copper transport via ABC system, encoded by WP_087204024.1 or WP_087204914.1 or WP_087204823.1 or WP_206383535.1 or WP_158094924.1 or WP_087205142.1.
- H2O [cytosol] + ATP [cytosol] + Cu2+ [cytosol] → ADP [cytosol] + Phosphate [cytosol] + Cu2+ [extracellular space] + H+ [cytosol]. Copper-transporting ATPase (EC 3.6.3.-, 3.6.3.4, 3.A.3.-.-), encoded by WP_087204024.1 or WP_087204914.1 or WP_087204823.1 or WP_206383535.1 or WP_158094924.1 or WP_087205142.1.
- L-Leucine [extracellular space] + H2O [cytosol] + ATP [cytosol] → L-Leucine [cytosol] + ADP [cytosol] + Phosphate [cytosol] + H+ [cytosol]. nonpolar-amino-acid-transporting ATPase (EC 3.6.3.22), encoded by WP_087204390.1 or WP_087204391.1 or WP_087204387.1 or WP_087204389.1 or WP_087204388.1.
- H+ [extracellular space] + L-Leucine [cytosol] → H+ [cytosol] + L-Leucine [extracellular space]. L-leucine transport in via proton antiport (vacuolar), no gene assigned.
- Mg [cytosol] ⇌ Mg [extracellular space]. magnesium transport in/out via permease (no H+) (EC 1.A.35.-.-), encoded by WP_087204203.1.
- H2O [cytosol] + ATP [cytosol] + Mg [extracellular space] → ADP [cytosol] + Phosphate [cytosol] + H+ [cytosol] + Mg [cytosol]. Mg2+-importing ATPase (EC 3.6.3.2, 7.2.2.m), no gene assigned.
- 2 H+ [cytosol] + Mg [extracellular space] → 2 H+ [extracellular space] + Mg [cytosol]. magnesium (Mg+2) transport in/out via proton antiport (periplasm), no gene assigned.